Organism: Mus musculus
Category: Metabolic

Description
A triglyceride (TG, triacylglycerol, TAG, or triacylglyceride) is an ester derived from glycerol and three fatty acids. Triglycerides are the main constituents of body fat in humans and other animals, as well as vegetable fat. They are also present in the blood to enable the bidirectional transference of adipose fat and blood glucose from the liver, and are a major component of human skin oils (Wikipedia). De novo biosynthesis of triglycerides is also known as the phosphatidic acid pathway, and it is mainly associated with the liver and adipose tissue. All membrane-localized enzymes are coloured dark green in the image. First, dihydroxyacetone phosphate (or glycerone phosphate) from glycolysis is used by the cytosolic enzyme glycerol-3-phosphate dehydrogenase [NAD(+)] to synthesize sn-glycerol 3-phosphate. Second, the mitochondrial outer membrane enzyme glycerol-3-phosphate acyltransferase esterifies an acyl-group to the sn-1 position of sn-glycerol 3-phosphate to form 1-acyl-sn-glycerol 3-phosphate (lysophosphatidic acid or LPA). The next three steps are localized to the endoplasmic reticulum membrane. The enzyme 1-acyl-sn-glycerol-3-phosphate acyltransferase converts LPA into phosphatidic acid (1,2-diacyl-sn-glycerol 3-phosphate) by esterifying an acyl-group to the sn-2 position of the glycerol backbone. Next, magnesium-dependent phosphatidate phosphatase catalyzes the conversion of phosphatidic acid into diacylglycerol. Last, the enzyme diacylglycerol O-acyltransferase synthesizes triacylglycerol from diacylglycerol and a fatty acyl-CoA.

Reactions
1. NADH + Dihydroxyacetone phosphate + Hydrogen Ion => NAD + Glycerol 3-phosphate; enzyme: Glycerol-3-phosphate dehydrogenase [NAD(+)], cytoplasmic (Gpd1)
2. Stearoyl-CoA + Glycerol 3-phosphate => Coenzyme A + LPA(18:0/0:0); enzyme: Glycerol-3-phosphate acyltransferase 1, mitochondrial (Gpam)
3. Transport: LPA(18:0/0:0) [Mitochondrial Outer Membrane] => LPA(18:0/0:0) [Endoplasmic Reticulum Membrane]
4. LPA(18:0/0:0) + Oleoyl-CoA => Coenzyme A + PA(18:0/18:1(9Z)); enzyme: 1-acyl-sn-glycerol-3-phosphate acyltransferase beta (Agpat2)
5. Water + PA(18:0/18:1(9Z)) => DG(18:0/18:1(9Z)/0:0) + Phosphate; enzyme: Phosphatidate phosphatase LPIN1 (Lpin1)
6. DG(18:0/18:1(9Z)/0:0) + Meadoyl-CoA => Coenzyme A + TG(18:0/18:1(9Z)/20:3(5Z,8Z,11Z)); enzyme: Diacylglycerol O-acyltransferase 1 (Dgat1)

Linked pathways
Glycolysis via Dihydroxyacetone phosphate

Proteins
Diacylglycerol O-acyltransferase 1 (Dgat1, Q9Z2A7); Glycerol-3-phosphate acyltransferase 1, mitochondrial (Gpam, Q61586); Phosphatidate phosphatase LPIN1 (Lpin1, Q91ZP3); 1-acyl-sn-glycerol-3-phosphate acyltransferase beta (Agpat2, Q8K3K7); Glycerol-3-phosphate dehydrogenase [NAD(+)], cytoplasmic (Gpd1, P13707)

Metabolites
Coenzyme A; DG(18:0/18:1(9Z)/0:0); Dihydroxyacetone phosphate; Glycerol 3-phosphate; Hydrogen Ion; LPA(18:0/0:0); Meadoyl-CoA; NAD; NADH; Oleoyl-CoA; PA(18:0/18:1(9Z)); Phosphate; Stearoyl-CoA; TG(18:0/18:1(9Z)/20:3(5Z,8Z,11Z)); Water

Pathway: De Novo Triacylglycerol Biosynthesis TG(18:0/18:1(9Z)/20:3(5Z,8Z,11Z)) (SMP0065852, PW066862)